One subsystem of EMBL GEMs Collinsella tanakaei YIT 12063, a genome-scale metabolic model of Collinsella tanakaei YIT 12063: 3 reactions and 2 genes.
The model file names no subsystems; reactions are grouped by the subsystem or pathway that their identifiers have in BiGG, VMH, KEGG or MetaCyc, so a group may be only a fragment of its pathway.

1. 3  nucleotidase  3  AMP, EC 3.1.3.6
   H2O + 3'-AMP -> Adenosine + Phosphate  (cytosol)
   Genes: HMPREF9452_RS10555

2. 3  nucleotidase  3  cMP, EC 3.1.3.6
   H2O + 3'-cmp -> Cytidine + Phosphate  (cytosol)
   Genes: HMPREF9452_RS10555

3. Phosphoribosylaminoimidazole synthetase, EC 6.3.3.1
   ATP + 2-(Formamido)-N1-(5-phospho-D-ribosyl)acetamidine -> ADP + 5-amino-1-(5-phospho-D-ribosyl)imidazole + H+ + Phosphate  (cytosol)
   Genes: purM

Genes: HMPREF9452_RS10555, purM

Subsystem: Nucleotides and nucleic acids